A KEGG organism pathway
Organism: Corynebacterium ulcerans 210932 (Prokaryotes > Bacteria > Actinomycetota > Corynebacterium)
Derived from the reference map by orthology, which does not show that the pathway is active here.

Reactions
* D-Glucose 1-phosphate => dTDP-glucose. dTTP + D-Glucose 1-phosphate <=> Diphosphate + dTDP-glucose (R02328, EC 2.7.7.24). Catalysed by glucose-1-phosphate thymidylyltransferase: rfbA (Cul210932_0290).
* dTDP-glucose => dTDP-4-oxo-6-deoxy-D-glucose. dTDP-glucose <=> dTDP-4-oxo-6-deoxy-D-glucose + H2O (R06513, EC 4.2.1.46). Catalysed by dTDP-glucose 4,6-dehydratase: rmlB (Cul210932_0292).

This pathway is Acarbose and validamycin biosynthesis - Corynebacterium ulcerans 210932.
KEGG pathway cun00525
Class: Metabolism > Biosynthesis of other secondary metabolites
